Lysine degradation in Mediterranea massiliensis (metagenomic species pangenome msp_0211)
Subsystem of Gut microbiome atlas model msp_0211, a genome-scale metabolic model of Mediterranea massiliensis (metagenomic species pangenome msp_0211). It holds 4 reactions.
The model file names no subsystems; reactions are grouped by the subsystem or pathway that their identifiers have in BiGG, VMH, KEGG or MetaCyc, so a group may be only a fragment of its pathway.

- L-Lysine + H+ => CO2 + Cadaverine in the cytosol. L-Lysine carboxy-lyase (EC 4.1.1.18), no gene assigned.
- Butyryl-CoA + Acetoacetate <=> Butyrate + Acetoacetyl-CoA in the cytosol. Butanoyl-CoA:acetoacetate CoA-transferase (EC 2.8.3.9), no gene assigned.
- H2O + NAD + 4-Trimethylammoniobutanal => NADH + 2 H+ + gamma-butyrobetaine in the cytosol. 4-Trimethylammoniobutanal:NAD+ 1-oxidoreductase (EC 1.2.1.3, 1.2.1.47), no gene assigned.
- Glycine + 4-Trimethylammoniobutanal <=> 3-Hydroxy-N6,N6,N6-trimethyl-L-lysine in the cytosol. 5,10-Methylenetetrahydrofolate:glycine hydroxymethyltransferase (EC 2.1.2.1, 4.1.2.-), no gene assigned.